AGORA2 Blautia nov ERR2230064: Plant polysaccharide degradation
Organism: Blautia nov ERR2230064
5 reactions and 5 genes.

reaction | equation | compartment | EC | gene rule | PMID
STYSGH: a-galactosidase (stachyose) | H2O + Stachyose ⇌ D-Galactose + Raffinose | cytosol | 3.2.1.22 | ERR2230064.contigs.RAST.CDS.1406 or ERR2230064.contigs.RAST.CDS.1508 | -
RAFGH: Raffinose galactohydrolase | H2O + Raffinose → D-Galactose + Sucrose | cytosol | 3.2.1.22 | ERR2230064.contigs.RAST.CDS.1406 or ERR2230064.contigs.RAST.CDS.1508 | -
SUCR: sucrose hydrolyzing enzyme | H2O + Sucrose → D-Fructose + D-glucose | cytosol | 3.2.1.26 | ERR2230064.contigs.RAST.CDS.68 | -
RAFH: raffinose hydrolyzing enzyme | H2O + Raffinose → D-Fructose + Melibiose | cytosol | 3.2.1.26 | ERR2230064.contigs.RAST.CDS.1790 or ERR2230064.contigs.RAST.CDS.1980 | -
GALS3: a-galactosidase (melibiose) | H2O + Melibiose → D-Galactose + D-glucose | cytosol | 3.2.1.22 | ERR2230064.contigs.RAST.CDS.1508 or ERR2230064.contigs.RAST.CDS.1406 | -

Genes: ERR2230064.contigs.RAST.CDS.1508, ERR2230064.contigs.RAST.CDS.1406, ERR2230064.contigs.RAST.CDS.1790, ERR2230064.contigs.RAST.CDS.1980, ERR2230064.contigs.RAST.CDS.68